One subsystem of Generated from BioCyc Pathway/Genome Database (bernardnguyen/RetSynth), a genome-scale metabolic model of an organism or community that the file does not name: 3 reactions and 9 genes.

reaction | equation | compartment | EC | gene rule | PMID
N-methyl-L-glutamate synthase | N5-methyl-L-glutamine + L-glutamate + H2O <-> L-glutamate + N-methyl-L-glutamate + ammonium | CCO-CYTOSOL | 2.1.1.21 | (G-14843 and G-14842 and G-14844) or () | -
N-methyl-L-glutamate:(acceptor) oxidoreductase (demethylating) | H2O + an oxidized electron acceptor + N-methyl-L-glutamate -> L-glutamate + a reduced electron acceptor + formaldehyde | CCO-CYTOSOL | 1.5.99.5 | (G-14841 and G-14840 and G-14839 and G-14838) or () | -
L-Glutamate:methylamine ligase (ADP-forming) | methylamine + L-glutamate + ATP -> N5-methyl-L-glutamine + phosphate + ADP + H+ | CCO-CYTOSOL | 6.3.4.12 | (G-14837) or (Msil_2635) | -

Subsystem: PWY-6965, PWY-6962